One subsystem of SRR9275130.asm1 (Gibbons-Lab/2021_microbiome_course_data), a genome-scale metabolic model of an organism or community that the file does not name: 7 reactions and 7 genes.
The model file names no subsystems; reactions are grouped by the subsystem or pathway that their identifiers have in BiGG, VMH, KEGG or MetaCyc, so a group may be only a fragment of its pathway.

1. Acyl CoA dehydrogenase  decanoyl CoA, EC 1.3.99.3
   Decanoyl CoA + Nicotinamide adenine dinucleotide <=> Trans-Dec-2-enoyl-CoA + H+ + Nicotinamide adenine dinucleotide - reduced  (cytosol)
   Genes: k141_308_22

2. Acyl CoA dehydrogenase  dodecanoyl CoA
   Dodecanoyl CoA n C120CoA + Nicotinamide adenine dinucleotide <=> H+ + Nicotinamide adenine dinucleotide - reduced + Trans Dodec 2 enoyl CoA  (cytosol)
   Genes: k141_308_22

3. 3 hydroxyacyl CoA dehydratase  3 hydroxydodecanoyl CoA, EC 4.2.1.17, 4.2.1.74
   (S)-3-Hydroxydodecanoyl-CoA <=> H2O + Trans Dodec 2 enoyl CoA  (cytosol)
   Genes: k141_194_35

4. Acyl-CoA dehydrogenase (hexadecanoyl-CoA)
   Nicotinamide adenine dinucleotide + Palmitoyl-CoA (n-C16:0CoA) <=> H+ + Trans-Hexadec-2-enoyl-CoA + Nicotinamide adenine dinucleotide - reduced  (cytosol)
   Genes: k141_308_22

5. 3 hydroxyacyl CoA dehydratase  3 hydroxybutanoyl CoA, EC 4.2.1.150, 4.2.1.17, 4.2.1.55
   S 3 Hydroxybutyryl CoA <=> Crotonoyl-CoA + H2O  (cytosol)
   Genes: k141_194_35

6. 3 hydroxyacyl CoA dehydrogenase
   3-Hydroxy-2-methylpropanoate + Nicotinamide adenine dinucleotide => H+ + S Methylmalonate semialdehyde + Nicotinamide adenine dinucleotide - reduced  (cytosol)

7. B-ketoacyl synthetase (n-C14:0), EC 2.3.1.41
   Acetyl-CoA + 17 H+ + 6 Malonyl CoA + 12 Nicotinamide adenine dinucleotide phosphate - reduced => 6 CO2 + 7 Coenzyme A + 5 H2O + 12 Nicotinamide adenine dinucleotide phosphate + Tetradecanoate (n-C14:0)  (cytosol)
   Genes: (k141_228_174 and k141_287_25 and k141_34_84 and k141_39_3) or (k141_176_54 and k141_228_174 and k141_287_25 and k141_34_84 and k141_39_3)

Subsystem: Lipids